Pathway: Sulfur metabolism - Mesorhizobium ciceri CC1192
KEGG pathway mcic00920
Organism: Mesorhizobium ciceri CC1192 (Prokaryotes > Bacteria > Alphaproteobacteria > Mesorhizobium)
Derived from the reference map by orthology, which does not show that the pathway is active here.
Class: Metabolism > Energy metabolism

[Cysteine biosynthesis, serine => cysteine (module M00021, complete in this genome)]
Step 1: L-Serine => O-Acetyl-L-serine. L-Serine + Acetyl-CoA <=> O-Acetyl-L-serine + CoA (R00586, EC 2.3.1.30). Catalysed by serine O-acetyltransferase: A4R28_08935.
Step 2: O-Acetyl-L-serine + Hydrogen sulfide => L-Cysteine. O-Acetyl-L-serine + Hydrogen sulfide <=> L-Cysteine + Acetate (R00897, EC 2.5.1.47). Catalysed by cysteine synthase: A4R28_08235, A4R28_24535, A4R28_24680.

[Assimilatory sulfate reduction, sulfate => H2S (module M00176, partly present)]
Step 1: Sulfate <=> Adenylyl sulfate. ATP + Sulfate <=> Diphosphate + Adenylyl sulfate (R00529, EC 2.7.7.4). Catalysed by bifunctional enzyme CysN/CysC: A4R28_02315; sulfate adenylyltransferase subunit 2: A4R28_02310.
Step 2: Adenylyl sulfate => 3'-Phosphoadenylyl sulfate. ATP + Adenylyl sulfate <=> ADP + 3'-Phosphoadenylyl sulfate (R00509, EC 2.7.1.25). Catalysed by bifunctional enzyme CysN/CysC: A4R28_02315.
Step 3: 3'-Phosphoadenylyl sulfate => Sulfite. Thioredoxin + 3'-Phosphoadenylyl sulfate <=> Thioredoxin disulfide + Sulfite + Adenosine 3',5'-bisphosphate (R02021, EC 1.8.4.8). Catalysed by phosphoadenosine phosphosulfate reductase: A4R28_18070.
Step 4: Sulfite <=> Hydrogen sulfide. Hydrogen sulfide + 3 NADP+ + 3 H2O <=> Sulfite + 3 NADPH + 3 H+ (R00858, EC 1.8.1.2). Catalysed by sulfite reductase (NADPH) hemoprotein beta-component: A4R28_18075.

[Dimethylsulfoniopropionate (DMSP) degradation, demethylation pathway, DMSP => methanethiol (module M00990, partly present)]
Step 1: S,S-Dimethyl-beta-propiothetin => 3-(Methylthio)propanoate. Reaction R10333. No gene is listed for this step.
Step 2: 3-(Methylthio)propanoate => 3-(Methylthio)propanoyl-CoA. ATP + 3-(Methylthio)propanoate + CoA <=> AMP + Diphosphate + 3-(Methylthio)propanoyl-CoA (R10820, EC 6.2.1.44). Catalysed by 3-(methylthio)propionyl---CoA ligase: A4R28_01270, A4R28_02155.
Step 3: 3-(Methylthio)propanoyl-CoA => 3-(Methylthio)acryloyl-CoA. 3-(Methylthio)propanoyl-CoA + Acceptor <=> 3-(Methylthio)acryloyl-CoA + Reduced acceptor (R11130, EC 1.3.99.41). Catalysed by 3-(methylsulfanyl)propanoyl-CoA dehydrogenase: A4R28_28565, A4R28_01805.
Step 4: 3-(Methylthio)acryloyl-CoA => Methanethiol + Acetaldehyde. Reaction R10936. No gene is listed for this step.

[Further reactions]
  Thiosulfate => Sulfate. Thiosulfate + 5 H2O + 8 Ferricytochrome c <=> 2 Sulfate + 8 Ferrocytochrome c + 10 H+ (R10151). Catalysed by sulfur-oxidizing protein SoxY: A4R28_05585.
  3'-Phosphoadenylyl sulfate => Adenylyl sulfate. 3'-Phosphoadenylyl sulfate + H2O <=> Adenylyl sulfate + Orthophosphate (R00508, EC 3.1.3.7). Catalysed by 3'(2'), 5'-bisphosphate nucleotidase: A4R28_02320.
  O-Succinyl-L-homoserine + Hydrogen sulfide => Succinate + L-Homocysteine. O-Succinyl-L-homoserine + Hydrogen sulfide <=> L-Homocysteine + Succinate (R01288, EC 2.5.1.-). Catalysed by O-succinylhomoserine sulfhydrylase: A4R28_28675.
  Sulfite => Sulfate. Sulfite + Quinone + H2O <=> Sulfate + Hydroquinone (R11487, EC 1.8.5.6). Catalysed by sulfite dehydrogenase (quinone) subunit SoeA: A4R28_28515; sulfite dehydrogenase (quinone) subunit SoeB: A4R28_28510; sulfite dehydrogenase (quinone) subunit SoeC: A4R28_28505.
  Thiosulfate => Sulfite. Thiosulfate + Cyanide ion <=> Sulfite + Thiocyanate (R01931, EC 2.8.1.1). Catalysed by thiosulfate/3-mercaptopyruvate sulfurtransferase: sseA (A4R28_08225).
  L-Homoserine => O-Succinyl-L-homoserine. Succinyl-CoA + L-Homoserine <=> CoA + O-Succinyl-L-homoserine (R01777, EC 2.3.1.46). Catalysed by homoserine O-acetyltransferase/O-succinyltransferase: metX (A4R28_19035).
  Alkanesulfonate => Sulfite. Alkanesulfonate + Reduced FMN + Oxygen <=> Aldehyde + FMN + Sulfite + H2O (R07210, EC 1.14.14.5). Catalysed by FMN reductase: A4R28_26960; alkanesulfonate monooxygenase: A4R28_26915, A4R28_22915, A4R28_24155.
  Dimethyl sulfone => Methanesulfonic acid. Dimethyl sulfone + 2 Reduced FMN + 2 Oxygen <=> Methanesulfonic acid + Formaldehyde + 2 FMN + 2 H2O (R10203, EC 1.14.14.35). Catalysed by dimethylsulfone monooxygenase: A4R28_26925.
  Methanesulfonic acid => Sulfite. Methanesulfonic acid + Reduced FMN + Oxygen <=> FMN + Sulfite + H2O + Formaldehyde (R10206, EC 1.14.14.34, 1.14.14.5). Catalysed by FMN reductase: A4R28_26960; alkanesulfonate monooxygenase: A4R28_26915, A4R28_22915, A4R28_24155.

[Other genes on the map]
  A4R28_12345: thiosulfate transporter subunit [K02048]
  A4R28_12325: sulfate transporter subunit [K23163]
  A4R28_12330: sulfate/thiosulfate transporter subunit [K02046]
  cysW (A4R28_12335): sulfate/thiosulfate transporter permease subunit [K02047]
  A4R28_12340: sulfate ABC transporter ATP-binding protein [K02045; EC 7.3.2.3]
  tauA (A4R28_24180): taurine ABC transporter substrate-binding protein [K15551]
  A4R28_24170: taurine ABC transporter permease [K15552]
  tauB (A4R28_24175): taurine transporter ATP-binding subunit [K10831; EC 7.6.2.7]
  A4R28_03610: nitrate ABC transporter substrate-binding protein [K15553]
  A4R28_13290: bicyclomycin resistance protein [K15553]
  A4R28_24160: ABC transporter substrate-binding protein [K15553]
  A4R28_03620: ABC transporter permease [K15554]
  A4R28_13300: ABC transporter permease [K15554]
  A4R28_24150: ABC transporter permease [K15554]
  A4R28_03615: mannosyltransferase [K15555; EC 7.6.2.14]
  A4R28_13295: ATP-binding protein [K15555; EC 7.6.2.14]
  A4R28_24145: aliphatic sulfonate ABC transporter ATP-binding protein [K15555; EC 7.6.2.14]

[Modules complete in this genome]
  Cysteine biosynthesis, serine => cysteine (M00021)
